Arginine and proline metabolism in Escherichia coli EPEC C342 62
Subsystem of AGORA2 Escherichia coli EPEC C342 62, a genome-scale metabolic model of Escherichia coli EPEC C342 62, version 2.01. It holds 44 reactions and 65 genes.

1. 1-Pyrroline-4-hydroxy-2-carboxylate aminohydrolase (decyclizing) (1P4H2CBXLAH), EC 3.5.4.22
   1-Pyrroline-4-hydroxy-2-carboxylate + H2O + H+ <=> 2,5-Dioxopentanoate + Ammonium  (cytosol)
   Genes: BE74_RS20735

2. 5-deoxyadenosine nuclosidase (5DOAN)
   5-Deoxyadenosine + H2O => 5-deoxyribose + Adenine  (cytosol)

3. Trans-aconitate methyltransferase (ACONMT), EC 2.1.1.144
   trans-Aconitate + S-Adenosyl-L-methionine => E-3-carboxy-2-pentenedioate 6-methyl ester + S-Adenosyl-L-homocysteine  (cytosol)
   Genes: WP_001286554.1 or BE74_RS14455

4. S-Adenosyl-L-methionine:[myelin-basic-protein]-arginine N-omega methyltransferase (MBPAOMT)
   S-Adenosyl-L-methionine + [Myeline basic protein] L-arginine <=> S-Adenosyl-L-homocysteine + H+ + [Myeline basic protein] N(omega)-methyl-L-arginine  (cytosol)
   Genes: WP_000096075.1

5. acetylornithine transaminase (ACOTA), EC 2.6.1.11
   N(2)-acetyl-L-ornithine + 2-Oxoglutarate <=> 2-acetamido-5-oxopentanoate + L-glutamate  (cytosol)
   Genes: 766166.3.4881_7.peg

6. glutamate 5-kinase (GLU5K), EC 2.7.2.11
   ATP + L-glutamate => ADP + L-Glutamate 5-phosphate  (cytosol)
   Genes: 766166.3.461.peg

7. Glutamate-5-semialdehyde dehydrogenase, reversible (G5SDr), EC 1.2.1.41
   L-Glutamate 5-phosphate + H+ + NADPH <=> L-Glutamate 5-semialdehyde + NADP+ + phosphate  (cytosol)
   Genes: 766166.3.462.peg

8. ornithine transacetylase (ORNTAC), EC 2.3.1.35
   N(2)-acetyl-L-ornithine + L-glutamate <=> N-acetyl-L-glutamate(2-) + Ornithine  (cytosol)
   Genes: 766166.3.4880_17.peg

9. acetylglutamate kinase (ACGK), EC 2.7.2.8
   N-acetyl-L-glutamate(2-) + ATP => N-acetyl-L-gamma-glutamyl phosphate(3-) + ADP  (cytosol)
   Genes: (WP_001295507.1 or BE74_RS01835) or (BE74_RS01835 or WP_001295507.1)

10. L-Arginine:glycine amidinotransferase (ARGAMDTR)
   4-Aminobutanoate + L-arginine <=> 4-Guanidinobutanoate + Ornithine  (cytosol)
   Genes: BE74_RS22615 or BE74_RS01895 or BE74_RS10130 or BE74_RS18370

11. 4-Guanidinobutanoate amidinohydrolase (4GBTAH)
   4-Guanidinobutanoate + H2O <=> 4-Aminobutanoate + Urea  (cytosol)
   Genes: WP_001299008.1 or BE74_RS21065

12. Adenosylmethionine Decarboxylase (ADMDC), EC 4.1.1.50
   S-Adenosyl-L-methionine + H+ => S-Adenosylmethioninamine + CO2  (cytosol)
   Genes: BE74_RS22090

13. allophanate hydrolase (ALPHNH), EC 3.5.1.54
   Allophanate + H2O + 3 H+ => 2 CO2 + 2 Ammonium  (cytosol)
   Genes: BE74_RS19170 and BE74_RS19165

14. amidase (AMID), EC 3.5.1.4
   4-Guanidinobutanamide + H2O => 4-Guanidinobutanoate + Ammonium  (cytosol)
   Genes: BE74_RS21495

15. amidase (AMID2), EC 3.5.1.4
   H2O + 2-Phenylacetamide => Ammonium + phenylacetate  (cytosol)
   Genes: BE74_RS21495

16. amidase (AMID4), EC 3.5.1.4
   Acetamide + H2O => Acetate + Ammonium  (cytosol)
   Genes: BE74_RS21495

17. amidase (AMID5), EC 3.5.1.4
   Acrylamide + H2O => acrylate + Ammonium  (cytosol)
   Genes: BE74_RS21495

18. arginine decarboxylase (ARGDC), EC 4.1.1.19
   L-arginine + H+ => agmatinium(2+) + CO2  (cytosol)
   Genes: BE74_RS00970 or BE74_RS06985 or (WP_000978617.1 or WP_001295380.1)

19. agmatinase (AGMT), EC 3.5.3.11
   agmatinium(2+) + H2O => Putrescine + Urea  (cytosol)
   Genes: WP_000105566.1 or BE74_RS06995

20. Spermidine:putrescine 4-aminobutyltransferase (PSCNABT)
   Putrescine + Spermidine <=> trimethylenediaminium + Homospermidine  (cytosol)
   Genes: BE74_RS01935 or WP_001298967.1

21. Putrescine:putrescine 4-aminobutyltransferase (ammonia-forming) (PTRCABT)
   2 Putrescine <=> Homospermidine + Ammonium  (cytosol)
   Genes: WP_001298967.1 or BE74_RS01935

22. Putrescine Transaminase (PTRCTA), EC 2.6.1.29
   2-Oxoglutarate + Putrescine => 4-Aminobutanal + L-glutamate  (cytosol)
   Genes: WP_001297164.1 or BE74_RS06155

23. Arginine racemase (ARGR)
   L-arginine <=> D-arginine  (cytosol)
   Genes: BE74_RS10615 or BE74_RS02450

24. Arginine succinyltransferase (AST), EC 2.3.1.109
   L-arginine + Succinyl-CoA => CoA + H+ + N2-Succinyl-L-arginine  (cytosol)
   Genes: WP_000989414.1 or BE74_RS13515

25. Succinylarginine dihydrolase (SADH), EC 2.6.1.69
   2 H2O + 2 H+ + N2-Succinyl-L-arginine => CO2 + 2 Ammonium + N2-Succinyl-L-ornithine  (cytosol)
   Genes: BE74_RS13525 or WP_000995007.1

26. Succinylornithine transaminase (SOTA), EC 2.6.1.81
   2-Oxoglutarate + N2-Succinyl-L-ornithine => L-glutamate + N2-Succinyl-L-glutamate 5-semialdehyde  (cytosol)
   Genes: BE74_RS13510

27. Succinylglutamic semialdehyde dehydrogenase (SGSAD), EC 1.2.1.71
   H2O + NAD+ + N2-Succinyl-L-glutamate 5-semialdehyde => 2 H+ + NADH + N2-Succinyl-L-glutamate  (cytosol)
   Genes: BE74_RS13520

28. Succinylglutamate desuccinylase (SGDS), EC 3.5.1.96
   H2O + N2-Succinyl-L-glutamate => L-glutamate + Succinate  (cytosol)
   Genes: (WP_000368492.1 or BE74_RS13530) or (BE74_RS13530 or WP_000368492.1)

29. Carbamate kinase (CBMK)
   ATP + CO2 + Ammonium => ADP + Carbamoyl phosphate + 2 H+  (cytosol)
   Genes: BE74_RS21145 or WP_000855356.1 or WP_000661649.1 or BE74_RS20230

30. N-acetylornithine carbamoyltransferase (ACOCT), EC 2.1.3.9
   N(2)-acetyl-L-ornithine + Carbamoyl phosphate => N-Acetyl-L-citrulline + phosphate  (cytosol)
   Genes: BE74_RS10125 or BE74_RS07045 or WP_000098612.1 or WP_000087280.1

31. Creatinine iminohydrolase (CRTNIH)
   creatinine + H2O + H+ <=> N-Methylhydantoin + Ammonium  (cytosol)
   Genes: BE74_RS15885 or WP_001176295.1

32. L-Erythro-4-Hydroxyglutamate:2-Oxoglutarate Aminotransferase (EHGLAT), EC 2.6.1.1
   2-Oxoglutarate + erythro-4-hydroxy-L-glutamate(1-) => 4-hydroxy-2-oxoglutarate(2-) + L-glutamate  (cytosol)
   Genes: BE74_RS17855 or WP_000462687.1

33. 2-dehydro-3-deoxy-phosphogluconate aldolase (DDPGA), EC 4.1.2.14
   4-hydroxy-2-oxoglutarate(2-) <=> glyoxylate + Pyruvate  (cytosol)
   Genes: (BE74_RS13040 and (BE74_RS13040 or BE74_RS07035)) or (BE74_RS07035 or BE74_RS13040)

34. gamma-glutamyl-gamma aminobutyric acid dehydrogenase (GGGABADr), EC 1.2.1.-
   gamma-glutamyl-gamma-butyraldehyde + H2O + NADP+ <=> gamma-glutamyl-gamma aminobutyric acid + 2 H+ + NADPH  (cytosol)
   Genes: BE74_RS15345 or (WP_000799956.1 or WP_001289165.1 or BE74_RS04490)

35. Gamma-glutamyl-gamma aminobutyric acid dehydrogenase, NAD (GGGABARr), EC 1.2.1.-
   gamma-glutamyl-gamma-butyraldehyde + H2O + NAD+ <=> gamma-glutamyl-gamma aminobutyric acid + 2 H+ + NADH  (cytosol)
   Genes: BE74_RS15345 or (BE74_RS04490 or WP_001289165.1 or WP_000799956.1)

36. methylthioadenosine nucleosidase (MTAN), EC 3.2.2.16
   5-Methylthioadenosine + H2O => 5-Methylthio-D-ribose + Adenine  (cytosol)
   Genes: BE74_RS21900 and BE74_RS21900

37. L-ProlineNADP+ 5-oxidoreductase (P5CRyr), EC 1.5.1.2
   NADP+ + L-proline <=> 1-Pyrroline-5-carboxylate + 2 H+ + NADPH  (cytosol)
   Genes: BE74_RS20860 or WP_001295331.1

38. L-ProlineNAD+ 5-Oxidoreductase (PRO1x), EC 1.5.1.2, 1.5.99.8
   NAD+ + L-proline => 1-Pyrroline-5-carboxylate + 2 H+ + NADH  (cytosol)
   Genes: BE74_RS20860 or WP_001295331.1

39. Proline Dehydrogenase (PROD2), EC 1.5.-.-, 1.5.99.8
   FAD + L-proline => 1-Pyrroline-5-carboxylate + FADH2 + H+  (cytosol)
   Genes: BE74_RS16985

40. Proline dehydrogenase (trans-4-Hydroxy-L-proline) (PROD3), EC 1.5.99.8
   trans-4-hydroxy-L-proline + FAD <=> L-1-Pyrroline-3-hydroxy-5-carboxylate + FADH2 + H+  (cytosol)
   Genes: BE74_RS16985

41. Glutathionylspermidine amidase (GSPMDA), EC 3.5.1.78
   Glutathionylspermidine + H2O => Reduced glutathione + Spermidine  (cytosol)
   Genes: BE74_RS06525

42. Glutathionylspermidine synthetase (GSPMDS), EC 6.3.1.8
   ATP + Reduced glutathione + Spermidine => ADP + Glutathionylspermidine + H+ + phosphate  (cytosol)
   Genes: BE74_RS06525

43. Spermidine acetyltransferase (SPMDAT1), EC 2.3.1.57
   Acetyl-CoA + Spermidine => N(1)-acetylspermidinium(2+) + CoA + H+  (cytosol)
   Genes: WP_001138581.1 or BE74_RS14300

44. Spermidine acetyltransferase (N8) (SPMDAT2), EC 2.3.1.57, 2.6.1.29
   Acetyl-CoA + Spermidine => CoA + H+ + N(8)-acetylspermidinium(2+)  (cytosol)
   Genes: BE74_RS14300 or WP_001138581.1

Genes: BE74_RS20735, WP_001299008.1, BE74_RS21065, WP_001295507.1, BE74_RS01835, BE74_RS10125, BE74_RS07045, WP_000098612.1, WP_000087280.1, WP_001286554.1, BE74_RS14455, 766166.3.4881_7.peg, BE74_RS22090, WP_000105566.1, BE74_RS06995, BE74_RS19170, BE74_RS19165, BE74_RS21495, BE74_RS22615, BE74_RS01895, BE74_RS10130, BE74_RS18370, BE74_RS00970, BE74_RS06985, WP_000978617.1, WP_001295380.1, BE74_RS10615, BE74_RS02450, WP_000989414.1, BE74_RS13515, BE74_RS21145, WP_000855356.1, WP_000661649.1, BE74_RS20230, BE74_RS15885, WP_001176295.1, BE74_RS13040, BE74_RS07035, BE74_RS17855, WP_000462687.1, 766166.3.462.peg, BE74_RS15345, WP_000799956.1, WP_001289165.1, BE74_RS04490, 766166.3.461.peg, BE74_RS06525, WP_000096075.1, BE74_RS21900, 766166.3.4880_17.peg, BE74_RS20860, WP_001295331.1, BE74_RS16985, BE74_RS01935, WP_001298967.1, WP_001297164.1, BE74_RS06155, BE74_RS13525, WP_000995007.1, WP_000368492.1, BE74_RS13530, BE74_RS13520, BE74_RS13510, WP_001138581.1, BE74_RS14300